Catenibacterium_mitsuokai (ChildrenGutMicrobialGEMs): Exchange and demand reactions
Organism: Catenibacterium mitsuokai
91 reactions.

Boundary reactions, cytosol, enters the system: Protein biosynthesis; DNA replication; RNA transcription.

Boundary reactions, cytosol, both ways: 4-5-dihydroxy-2-3-pentanedione; glycogen(n-1); Biomass.

Boundary reactions, extracellular, both ways: met-L-ala-L; L-Valine; Ala-Leu; Mg; Gly-Cys; L-methionine R-oxide; CELB; Phosphate; Gly-Tyr; Spermidine; Dulcose; LACT; H+; K+; Cys-Gly; ala-L-glu-L; L-Methionine; XAN; D-Glucose; gly-asp-L; D-Fructose; Salicin; Ala-His; Gly-Leu; ala-L-asp-L; chromate; D-Mannitol; Glycerol; Sorbitol; Ala-Gln; L-Isoleucine; Na+; NH3; L-Glutamine; L-Leucine; HYXN; Fe2+; Cl-; BIOT; gly-glu-L; GLUM; Zn2+; Melibiose; Gly-Gln; gly-asn-L; Cd2+; L-Methionine S-oxide; Hg2+; Sulfate; L-alanylglycine; N-Acetyl-D-glucosamine; Galactose; Gly-Met; Cu2+; Pb; TRHL; D-Mannose; Sucrose; Gly-Phe; Urea; Putrescine; Maltose; ala-L-Thr-L; D-Methionine; gly-pro-L; Ursin; Riboflavin; fe3; H2O; CO2; L-Arginine; L-Phenylalanine; L-Alanine; L-Histidine; L-Tyrosine; H2O2; Ca2+; Co2+; L-Lysine; ocdca; L-Tryptophan; L-Proline; L-Cysteine; Mn2+.

Boundary reactions, extracellular, leaves the system: O2.